Cardiolipin Biosynthesis CL(i-12:0/16:0/i-24:0/a-25:0) (SMP0315318)

Organism: Mus musculus
Category: Metabolite Pathway / Metabolic

Summary
Cardiolipin (CL) is an important component of the inner mitochondrial membrane where it constitutes about 20% of the total lipid composition. It is essential for the optimal function of numerous enzymes that are involved in mitochondrial energy metabolism (Wikipedia). Cardiolipin biosynthesis occurs mainly in the mitochondria, but there also exists an alternative synthesis route for CDP-diacylglycerol that takes place in the endoplasmic reticulum. This second route may supplement this pathway. All membrane-localized enzymes are coloured dark green in the image. First, dihydroxyacetone phosphate (or glycerone phosphate) from glycolysis is used by the cytosolic enzyme glycerol-3-phosphate dehydrogenase [NAD(+)] to synthesize sn-glycerol 3-phosphate. Second, the mitochondrial outer membrane enzyme glycerol-3-phosphate acyltransferase esterifies an acyl-group to the sn-1 position of sn-glycerol 3-phosphate to form 1-acyl-sn-glycerol 3-phosphate (lysophosphatidic acid or LPA). Third, the enzyme 1-acyl-sn-glycerol-3-phosphate acyltransferase converts LPA into phosphatidic acid (PA or 1,2-diacyl-sn-glycerol 3-phosphate) by esterifying an acyl-group to the sn-2 position of the glycerol backbone. PA is then transferred to the inner mitochondrial membrane to continue cardiolipin synthesis. Fourth, magnesium-dependent phosphatidate cytidylyltransferase catalyzes the conversion of PA into CDP-diacylglycerol. Fifth, CDP-diacylglycerol--glycerol-3-phosphate 3-phosphatidyltransferase synthesizes phosphatidylglycerophosphate (PGP). Sixth, phosphatidylglycerophosphatase and protein-tyrosine phosphatase dephosphorylates PGP to form phosphatidylglycerol (PG). Last, cardiolipin synthase catalyzes the synthesis of cardiolipin by transferring a phosphatidyl group from a second CDP-diacylglycerol to PG. It requires a divalent metal cation cofactor.

Proteins
Glycerol-3-phosphate dehydrogenase [NAD(+)], cytoplasmic (Gpd1, P13707); Glycerol-3-phosphate dehydrogenase [NAD(+)], cytoplasmic (Gpd1, Q5DTS5); 1-Acyl-sn-glycerol-3-phosphate acyltransferase epsilon (Agpat5, Q9D1E8); 1-acyl-sn-glycerol-3-phosphate acyltransferase epsilon (Agpat5, Q8CGN6); Phosphatidate cytidylyltransferase 2 (Cds2, Q99L43); Phosphatidate cytidylyltransferase 2 (Cds2, Q6NSU1); CDP-diacylglycerol--glycerol-3-phosphate 3-phosphatidyltransferase, mitochondrial (Pgs1, Q8BHF7); CDP-diacylglycerol--glycerol-3-phosphate 3-phosphatidyltransferase, mitochondrial (Pgs1, Q8R4R7); Phosphatidylglycerophosphatase and protein-tyrosine phosphatase 1 (Ptpmt1, Q66GT5); Phosphatidylglycerophosphatase and protein-tyrosine phosphatase 1 (Ptpmt1, Q9D622); Glycerol-3-phosphate acyltransferase; Cardiolipin synthase

Genes in the diagram
Gpam, Crls1

Metabolites
CDP-DG(i-24:0/a-25:0); Coenzyme A; Cytidine monophosphate; Cytidine triphosphate; Dihydroxyacetone phosphate; Glycerol 3-phosphate; Hydrogen Ion; Isododecanoyl-CoA; LysoPA(i-12:0/0:0); NAD; NADH; PG(16:0/16:0); Phosphate; Pyrophosphate; Water

Reactions among these elements
1. Dihydroxyacetone phosphate + NADH => Glycerol 3-phosphate + NAD; enzyme: Glycerol-3-phosphate dehydrogenase [NAD(+)], cytoplasmic (Gpd1)
2. Isododecanoyl-CoA + Glycerol 3-phosphate => Coenzyme A + LysoPA(i-12:0/0:0); enzyme: Glycerol-3-phosphate acyltransferase

References
PMID 3027100, PMID 3755721, PMID 3015943, PMID 1721057, PMID 16682971, PMID 16141072